Reactions with no subsystem in an organism or community that the file does not name
Subsystem of iUMNK88_1353 (pascalaldo/bigg_models_data), a genome-scale metabolic model of an organism or community that the file does not name. It holds 15 reactions and 8 genes.

1. sucrose hydrolyzing enzyme, EC 2.4.1.10, 2.4.1.4, 2.4.1.9
   H2O + Sucrose → D-Glucose + D-Fructose  (cytosol)
   Genes: rafD

2. LPS heptose kinase II (LPS core synthesis)
   heptosyl-phospho-heptosyl-heptosyl-kdo2-lipidA + ATP → ADP + H+ + phospho-heptosyl-phospho-heptosyl-heptosyl-kdo2-lipidA  (cytosol)
   Genes: rfaY

3. glucosyltransferase II (LPS core synthesis)
   UDPglucose + galactosyl-glucosyl-inner core oligosaccharide lipid A → UDP + glucosyl-galactosyl-glucosyl-inner core oligosaccharide lipid A + H+  (cytosol)
   Genes: rfaI

4. glucosyltransferase III (LPS core synthesis)
   UDPglucose + glucosyl-galactosyl-glucosyl-inner core oligosaccharide lipid A → UDP + H+ + glucosyl-glucosyl-galactosyl-glucosyl-inner core oligosaccharide lipid A  (cytosol)
   Genes: UMNK88_4410

5. L-sorbosone dehydrogenase
   D-Sorbitol 6-phosphate + NADP+ → Sorbose 1-phosphate + NADPH + H+  (cytosol)
   Genes: UMNK88_4867

6. Aminoacetaldehyde oxidation
   Aminoacetaldehyde + H2O + NAD+ → Glycine + NADH + 2 H+  (cytosol)
   Genes: UMNK88_4374

7. E. coli biomass objective function (iJO1366) - WT - with 53.95 GAM estimate
   0.000223 Heme O [cytosol] + 0.088988 L-Cysteine [cytosol] + 0.214798 L-Proline [cytosol] + 0.008253 magnesium [cytosol] + 0.005381 two linked disacharide tetrapeptide murein units (uncrosslinked, middle of chain) [periplasm] + 54.12 ATP [cytosol] + 0.025612 dGTP [cytosol] + 0.149336 L-Methionine [cytosol] + 0.246506 L-Threonine [cytosol] + 0.129799 CTP [cytosol] + 0.000674 Cu2+ [cytosol] + 0.000605 two disacharide linked murein units, tripeptide crosslinked tetrapeptide (A2pm->D-ala) (middle of chain) [periplasm] + 0.499149 L-Alanine [cytosol] + 0.000673 three disacharide linked murein units (tetrapeptide crosslinked tetrapeptide (A2pm->D-ala) & tetrapeptide corsslinked tetrapeptide (A2pm->D-ala)) (middle of chain) [periplasm] + 0.595297 Glycine [cytosol] + 0.411184 L-Valine [cytosol] + 0.005448 two disacharide linked murein units, tetrapeptide corsslinked tetrapeptide (A2pm->D-ala) (middle of chain) [periplasm] + 0.255712 L-Glutamate [cytosol] + 9.8e-05 Succinyl-CoA [cytosol] + 0.001961 Phosphatidylglycerol (dioctadec-11-enoyl, n-C18:1) [periplasm] + 0.000223 Adenosylcobalamin [cytosol] + 0.006388 Fe2+ [cytosol] + 0.024805 dATP [cytosol] + 0.000223 Pyridoxal 5'-phosphate [cytosol] + 0.18569 potassium [cytosol] + 0.000223 FAD [cytosol] + 0.000223 Riboflavin [cytosol] + 0.000223 Enterochelin [cytosol] + 0.024805 dTTP [cytosol] + 0.092056 L-Histidine [cytosol] + 0.000223 5-Methyltetrahydrofolate [cytosol] + 2.4e-05 Co2+ [cytosol] + 0.004957 phosphatidylethanolamine (dioctadec-11-enoyl, n-C18:1) [cytosol] + 0.000335 NADPH [cytosol] + 0.004126 Sulfate [cytosol] + 0.000223 2-Demethylmenaquinol 8 [cytosol] + 0.209684 L-Serine [cytosol] + 0.025612 dCTP [cytosol] + 2e-06 Biotin [cytosol] + 0.000223 5,10-Methylenetetrahydrofolate [cytosol] + 0.001787 NAD+ [cytosol] + 0.008151 core oligosaccharide lipid A [extracellular space] + 0.234232 L-Asparagine [cytosol] + 0.140101 UTP [cytosol] + 0.333448 L-Lysine [cytosol] + 7e-06 molybdopterin cytosine dinucleotide [cytosol] + 0.154187 Glycogen [cytosol] + 0.00118 cardiolipin (tetraoctadec-11-enoyl, n-C18:1) [periplasm] + 3.1e-05 Malonyl-CoA [cytosol] + 0.133993 L-Tyrosine [cytosol] + 0.000223 10-Formyltetrahydrofolate [cytosol] + 0.209121 GTP [cytosol] + 0.000116 bis-molybdopterin guanine dinucleotide [cytosol] + 0.004952 Chloride [cytosol] + 0.000112 NADP+ [cytosol] + 0.012747 phosphatidylethanolamine (dioctadec-11-enoyl, n-C18:1) [periplasm] + 3e-06 lipoate (protein bound) [cytosol] + 0.003805 Phosphatidylglycerol (dihexadec-9-enoyl, n-C16:1) [periplasm] + 0.000223 Siroheme [cytosol] + 0.002944 cardiolipin (tetrahexadecanoyl, n-C16:0) [periplasm] + 0.004952 Calcium [cytosol] + 0.000307 nickel [cytosol] + 0.180021 L-Phenylalanine [cytosol] + 0.03327 Putrescine [cytosol] + 48.7529 H2O [cytosol] + 0.000279 Acetyl-CoA [cytosol] + 0.000223 Thiamine diphosphate [cytosol] + 0.012366 phosphatidylethanolamine (dihexadecanoyl, n-C16:0) [cytosol] + 0.255712 L-Glutamine [cytosol] + 0.28742 L-Arginine [cytosol] + 0.000223 Menaquinol 8 [cytosol] + 0.437778 L-Leucine [cytosol] + 0.004892 Phosphatidylglycerol (dihexadecanoyl, n-C16:0) [periplasm] + 0.004439 Phosphatidylglycerol (dihexadec-9-enoyl, n-C16:1) [cytosol] + 0.002288 Phosphatidylglycerol (dioctadec-11-enoyl, n-C18:1) [cytosol] + 0.006744 Spermidine [cytosol] + 0.012379 Ammonium [cytosol] + 0.005707 Phosphatidylglycerol (dihexadecanoyl, n-C16:0) [cytosol] + 7e-06 Molybdate [cytosol] + 0.000223 Ubiquinol-8 [cytosol] + 0.000248 [4Fe-4S] iron-sulfur cluster [cytosol] + 0.000223 5,6,7,8-Tetrahydrofolate [cytosol] + 0.009618 phosphatidylethanolamine (dihexadec-9enoyl, n-C16:1) [cytosol] + 7e-06 molybdopterin guanine dinucleotide [cytosol] + 0.007428 Fe3+ [cytosol] + 0.000658 Mn2+ [cytosol] + 0.000223 S-Adenosyl-L-methionine [cytosol] + 2.5e-05 [2Fe-2S] iron-sulfur cluster [cytosol] + 4.5e-05 NADH [cytosol] + 0.000223 Reduced glutathione [cytosol] + 0.000168 CoA [cytosol] + 0.00229 cardiolipin (tetrahexadec-9-enoyl, n-C16:1) [periplasm] + 0.000223 chorismate [cytosol] + 0.024732 phosphatidylethanolamine (dihexadec-9enoyl, n-C16:1) [periplasm] + 0.234232 L-Aspartate [cytosol] + 0.000223 Protoheme [cytosol] + 0.001345 two linked disacharide tripeptide murein units (uncrosslinked, middle of chain) [periplasm] + 0.000324 Zinc [cytosol] + 0.282306 L-Isoleucine [cytosol] + 0.031798 phosphatidylethanolamine (dihexadecanoyl, n-C16:0) [periplasm] + 5.5e-05 Undecaprenyl diphosphate [cytosol] + 0.055234 L-Tryptophan [cytosol] → 53.95 H+ [cytosol] + 53.95 ADP [cytosol] + 0.749831 Diphosphate [cytosol] + 53.9459 Phosphate [cytosol]

8. E. coli biomass objective function (iJO1366) - core - with 53.95 GAM estimate
   0.09158 L-Cysteine [cytosol] + 0.008675 magnesium [cytosol] + 0.019456 KDO(2)-lipid IV(A) [extracellular space] + 0.000223 5,6,7,8-Tetrahydrofolate [cytosol] + 0.027017 dGTP [cytosol] + 0.153686 L-Methionine [cytosol] + 0.253687 L-Threonine [cytosol] + 0.001831 NAD+ [cytosol] + 0.013894 two disacharide linked murein units, pentapeptide crosslinked tetrapeptide (A2pm->D-ala) (middle of chain) [periplasm] + 0.007808 Fe3+ [cytosol] + 0.513689 L-Alanine [cytosol] + 0.612638 Glycine [cytosol] + 0.185265 L-Phenylalanine [cytosol] + 0.423162 L-Valine [cytosol] + 0.000223 2-Octaprenyl-6-hydroxyphenol [cytosol] + 0.26316 L-Glutamate [cytosol] + 0.006715 Fe2+ [cytosol] + 0.000223 Thiamine diphosphate [cytosol] + 0.000223 Pyridoxal 5'-phosphate [cytosol] + 0.195193 potassium [cytosol] + 0.000691 Mn2+ [cytosol] + 0.000223 FAD [cytosol] + 0.026166 dATP [cytosol] + 0.000223 Riboflavin [cytosol] + 0.026166 dTTP [cytosol] + 0.094738 L-Histidine [cytosol] + 0.137896 L-Tyrosine [cytosol] + 0.004338 Sulfate [cytosol] + 0.000709 Cu2+ [cytosol] + 0.215792 L-Serine [cytosol] + 0.027017 dCTP [cytosol] + 0.000223 5,10-Methylenetetrahydrofolate [cytosol] + 0.241055 L-Asparagine [cytosol] + 0.144104 UTP [cytosol] + 0.343161 L-Lysine [cytosol] + 48.6015 H2O [cytosol] + 2.5e-05 Co2+ [cytosol] + 0.133508 CTP [cytosol] + 0.000223 10-Formyltetrahydrofolate [cytosol] + 0.215096 GTP [cytosol] + 0.000122 bis-molybdopterin guanine dinucleotide [cytosol] + 0.005205 Chloride [cytosol] + 0.000447 NADP+ [cytosol] + 0.000223 Siroheme [cytosol] + 0.221055 L-Proline [cytosol] + 0.000323 nickel [cytosol] + 0.017868 phosphatidylethanolamine (dihexadecanoyl, n-C16:0) [cytosol] + 0.005205 Calcium [cytosol] + 0.26316 L-Glutamine [cytosol] + 0.295792 L-Arginine [cytosol] + 0.450531 L-Leucine [cytosol] + 0.013013 Ammonium [cytosol] + 7e-06 Molybdate [cytosol] + 0.000576 CoA [cytosol] + 0.00026 [4Fe-4S] iron-sulfur cluster [cytosol] + 54.1248 ATP [cytosol] + 0.054154 phosphatidylethanolamine (dihexadec-9enoyl, n-C16:1) [cytosol] + 0.000223 S-Adenosyl-L-methionine [cytosol] + 2.6e-05 [2Fe-2S] iron-sulfur cluster [cytosol] + 2e-06 Biotin [cytosol] + 0.02106 phosphatidylethanolamine (dihexadec-9enoyl, n-C16:1) [periplasm] + 0.241055 L-Aspartate [cytosol] + 0.000223 Protoheme [cytosol] + 0.000341 Zinc [cytosol] + 0.290529 L-Isoleucine [cytosol] + 0.045946 phosphatidylethanolamine (dihexadecanoyl, n-C16:0) [periplasm] + 5.5e-05 Undecaprenyl diphosphate [cytosol] + 0.056843 L-Tryptophan [cytosol] → 53.95 ADP [cytosol] + 53.95 H+ [cytosol] + 0.773903 Diphosphate [cytosol] + 53.9457 Phosphate [cytosol]

9. glyoxylate oxidase
   Glyoxylate + H2O + NAD+ → NADH + Oxalate + 2 H+  (cytosol)
   Genes: UMNK88_4374

10. 4-Aminobutyraldehyde:NAD+ oxidoreductase, EC 1.2.1, 1.2.1.3
   4-Aminobutanal + NADP+ + H2O → 4-Aminobutanoate + NADPH + 2 H+  (cytosol)
   Genes: UMNK88_4374

11. D-Glyceraldehyde dehydrogenase, EC 1.2.1.3
   D-Glyceraldehyde + NAD+ + H2O → (R)-Glycerate + NADH + 2 H+  (cytosol)
   Genes: UMNK88_4374

12. URFGTT, EC 2.1.1.163, 2.1.1.201
   S-Adenosyl-L-methionine + 2-Octaprenyl-6-methoxy-1,4-benzoquinone → S-Adenosyl-L-homocysteine + 2-Octaprenyl-3-methyl-6-methoxy-1,4-benzoquinone + H+  (cytosol)
   Genes: UMNK88_4663

13. S-adenosylmethione:2-demethylmenaquinone methyltransferase
   S-Adenosyl-L-methionine + 2-Demethylmenaquinone 8 → S-Adenosyl-L-homocysteine + Menaquinone 8 + H+  (cytosol)
   Genes: UMNK88_4663

14. cellobiose transport via PEP:Pyr PTS
   cellobiose [extracellular space] + Phosphoenolpyruvate [cytosol] → Pyruvate [periplasm] + 6-Phospho-beta-D-glucosyl-(1,4)-D-glucose [cytosol]
   Genes: UMNK88_1958

15. Imidazole acetaldeyde dehydrogenase, EC 1.2.1.3
   Imidazole-4-acetaldehyde + H2O + NAD+ → NADH + 2 H+ + Imidazole-4-acetate  (cytosol)
   Genes: UMNK88_4374

Genes: rafD, rfaY, rfaI, UMNK88_4867, UMNK88_4374, UMNK88_4410, UMNK88_4663, UMNK88_1958